Metabolic pathways - Pectobacterium actinidiae (part 1 of 9)
KEGG pathway pacb01100
Organism: Pectobacterium actinidiae (Prokaryotes > Bacteria > Enterobacteria > Pectobacterium)
Genes are placed on KEGG's reference pathway by orthology. The organism may not use every step.
Class: Pathway map

## Fatty acid biosynthesis, elongation (module M00083, complete in this genome)
1) Acetyl-[acyl-carrier protein] + Malonyl-[acyl-carrier protein] <=> Acetoacetyl-[acp]. Acetyl-[acyl-carrier protein] + Malonyl-[acyl-carrier protein] <=> Acetoacetyl-[acp] + CO2 + Acyl-carrier protein (R04355, EC 2.3.1.179, 2.3.1.41). Catalysed by 3-oxoacyl-[acyl-carrier-protein] synthase I: fabB (M9782_16645); 3-oxoacyl-[acyl-carrier-protein] synthase II: fabF (M9782_15090).
2) Acetoacetyl-[acp] <=> (3R)-3-Hydroxybutanoyl-[acyl-carrier protein]. (3R)-3-Hydroxybutanoyl-[acyl-carrier protein] + NADP+ <=> Acetoacetyl-[acp] + NADPH + H+ (R04533, EC 1.1.1.100). Catalysed by 3-oxoacyl-[acyl-carrier protein] reductase: fabG (M9782_15100).
3) (3R)-3-Hydroxybutanoyl-[acyl-carrier protein] <=> But-2-enoyl-[acyl-carrier protein]. (3R)-3-Hydroxybutanoyl-[acyl-carrier protein] <=> But-2-enoyl-[acyl-carrier protein] + H2O (R04428, EC 4.2.1.59). Catalysed by 3-hydroxyacyl-[acyl-carrier protein] dehydratase / trans-2-decenoyl-[acyl-carrier protein] isomerase: fabA (M9782_15345); 3-hydroxyacyl-[acyl-carrier-protein] dehydratase: fabZ (M9782_07340), M9782_15440.
4) But-2-enoyl-[acyl-carrier protein] <=> Butyryl-[acp]. Butyryl-[acp] + NAD+ <=> But-2-enoyl-[acyl-carrier protein] + NADH + H+ (R04429, EC 1.3.1.9). Catalysed by enoyl-[acyl-carrier protein] reductase I: fabI (M9782_14270). Alternatively: Butyryl-[acp] + NADP+ <=> But-2-enoyl-[acyl-carrier protein] + NADPH + H+ (R04430, EC 1.3.1.10). Catalysed by enoyl-[acyl-carrier protein] reductase I: fabI.
5) Butyryl-[acp] + Malonyl-[acyl-carrier protein] <=> 3-Oxohexanoyl-[acp]. Butyryl-[acp] + Malonyl-[acyl-carrier protein] <=> 3-Oxohexanoyl-[acp] + CO2 + Acyl-carrier protein (R04952, EC 2.3.1.179, 2.3.1.41). Catalysed by 3-oxoacyl-[acyl-carrier-protein] synthase I: fabB; 3-oxoacyl-[acyl-carrier-protein] synthase II: fabF.
6) 3-Oxohexanoyl-[acp] <=> (3R)-3-Hydroxyhexanoyl-[acyl-carrier protein]. (3R)-3-Hydroxyhexanoyl-[acyl-carrier protein] + NADP+ <=> 3-Oxohexanoyl-[acp] + NADPH + H+ (R04953, EC 1.1.1.100). Catalysed by 3-oxoacyl-[acyl-carrier protein] reductase: fabG.
7) (3R)-3-Hydroxyhexanoyl-[acyl-carrier protein] <=> trans-Hex-2-enoyl-[acp]. (3R)-3-Hydroxyhexanoyl-[acyl-carrier protein] <=> trans-Hex-2-enoyl-[acp] + H2O (R04954, EC 4.2.1.59). Catalysed by 3-hydroxyacyl-[acyl-carrier protein] dehydratase / trans-2-decenoyl-[acyl-carrier protein] isomerase: fabA; 3-hydroxyacyl-[acyl-carrier-protein] dehydratase: fabZ, M9782_15440.
8) trans-Hex-2-enoyl-[acp] <=> Hexanoyl-[acp]. Hexanoyl-[acp] + NAD+ <=> trans-Hex-2-enoyl-[acp] + NADH + H+ (R04955, EC 1.3.1.9). Catalysed by enoyl-[acyl-carrier protein] reductase I: fabI. Alternatively: Hexanoyl-[acp] + NADP+ <=> trans-Hex-2-enoyl-[acp] + NADPH + H+ (R04956, EC 1.3.1.10). Catalysed by enoyl-[acyl-carrier protein] reductase I: fabI.
9) Hexanoyl-[acp] + Malonyl-[acyl-carrier protein] <=> 3-Oxooctanoyl-[acp]. Hexanoyl-[acp] + Malonyl-[acyl-carrier protein] <=> 3-Oxooctanoyl-[acp] + CO2 + Acyl-carrier protein (R04957, EC 2.3.1.179, 2.3.1.41). Catalysed by 3-oxoacyl-[acyl-carrier-protein] synthase I: fabB; 3-oxoacyl-[acyl-carrier-protein] synthase II: fabF.
10) 3-Oxooctanoyl-[acp] <=> (3R)-3-Hydroxyoctanoyl-[acyl-carrier protein]. (3R)-3-Hydroxyoctanoyl-[acyl-carrier protein] + NADP+ <=> 3-Oxooctanoyl-[acp] + NADPH + H+ (R04536, EC 1.1.1.100). Catalysed by 3-oxoacyl-[acyl-carrier protein] reductase: fabG.
11) (3R)-3-Hydroxyoctanoyl-[acyl-carrier protein] <=> trans-Oct-2-enoyl-[acp]. (3R)-3-Hydroxyoctanoyl-[acyl-carrier protein] <=> trans-Oct-2-enoyl-[acp] + H2O (R04537, EC 4.2.1.59). Catalysed by 3-hydroxyacyl-[acyl-carrier protein] dehydratase / trans-2-decenoyl-[acyl-carrier protein] isomerase: fabA; 3-hydroxyacyl-[acyl-carrier-protein] dehydratase: fabZ, M9782_15440.
12) trans-Oct-2-enoyl-[acp] <=> Octanoyl-[acp]. Octanoyl-[acp] + NAD+ <=> trans-Oct-2-enoyl-[acp] + NADH + H+ (R04958, EC 1.3.1.9). Catalysed by enoyl-[acyl-carrier protein] reductase I: fabI. Alternatively: Octanoyl-[acp] + NADP+ <=> trans-Oct-2-enoyl-[acp] + NADPH + H+ (R04959, EC 1.3.1.10). Catalysed by enoyl-[acyl-carrier protein] reductase I: fabI.
13) Octanoyl-[acp] + Malonyl-[acyl-carrier protein] <=> 3-Oxodecanoyl-[acp]. Octanoyl-[acp] + Malonyl-[acyl-carrier protein] <=> 3-Oxodecanoyl-[acp] + CO2 + Acyl-carrier protein (R04960, EC 2.3.1.179, 2.3.1.41). Catalysed by 3-oxoacyl-[acyl-carrier-protein] synthase I: fabB; 3-oxoacyl-[acyl-carrier-protein] synthase II: fabF.
14) 3-Oxodecanoyl-[acp] <=> (3R)-3-Hydroxydecanoyl-[acyl-carrier protein]. (3R)-3-Hydroxydecanoyl-[acyl-carrier protein] + NADP+ <=> 3-Oxodecanoyl-[acp] + NADPH (R04534, EC 1.1.1.100). Catalysed by 3-oxoacyl-[acyl-carrier protein] reductase: fabG.
15) (3R)-3-Hydroxydecanoyl-[acyl-carrier protein] <=> trans-Dec-2-enoyl-[acp]. (3R)-3-Hydroxydecanoyl-[acyl-carrier protein] <=> trans-Dec-2-enoyl-[acp] + H2O (R04535, EC 4.2.1.59). Catalysed by 3-hydroxyacyl-[acyl-carrier protein] dehydratase / trans-2-decenoyl-[acyl-carrier protein] isomerase: fabA; 3-hydroxyacyl-[acyl-carrier-protein] dehydratase: fabZ, M9782_15440.
16) trans-Dec-2-enoyl-[acp] <=> Decanoyl-[acp]. Decanoyl-[acp] + NAD+ <=> trans-Dec-2-enoyl-[acp] + NADH + H+ (R04961, EC 1.3.1.9). Catalysed by enoyl-[acyl-carrier protein] reductase I: fabI. Alternatively: Decanoyl-[acp] + NADP+ <=> trans-Dec-2-enoyl-[acp] + NADPH + H+ (R04962, EC 1.3.1.10). Catalysed by enoyl-[acyl-carrier protein] reductase I: fabI.
17) Decanoyl-[acp] + Malonyl-[acyl-carrier protein] <=> 3-Oxododecanoyl-[acp]. Decanoyl-[acp] + Malonyl-[acyl-carrier protein] <=> 3-Oxododecanoyl-[acp] + CO2 + Acyl-carrier protein (R04963, EC 2.3.1.179, 2.3.1.41). Catalysed by 3-oxoacyl-[acyl-carrier-protein] synthase I: fabB; 3-oxoacyl-[acyl-carrier-protein] synthase II: fabF.
18) 3-Oxododecanoyl-[acp] <=> (3R)-3-Hydroxydodecanoyl-[acyl-carrier protein]. (3R)-3-Hydroxydodecanoyl-[acyl-carrier protein] + NADP+ <=> 3-Oxododecanoyl-[acp] + NADPH + H+ (R04964, EC 1.1.1.100). Catalysed by 3-oxoacyl-[acyl-carrier protein] reductase: fabG.
19) (3R)-3-Hydroxydodecanoyl-[acyl-carrier protein] <=> trans-Dodec-2-enoyl-[acp]. (3R)-3-Hydroxydodecanoyl-[acyl-carrier protein] <=> trans-Dodec-2-enoyl-[acp] + H2O (R04965, EC 4.2.1.59). Catalysed by 3-hydroxyacyl-[acyl-carrier protein] dehydratase / trans-2-decenoyl-[acyl-carrier protein] isomerase: fabA; 3-hydroxyacyl-[acyl-carrier-protein] dehydratase: fabZ, M9782_15440.
20) trans-Dodec-2-enoyl-[acp] <=> Dodecanoyl-[acyl-carrier protein]. Dodecanoyl-[acyl-carrier protein] + NAD+ <=> trans-Dodec-2-enoyl-[acp] + NADH + H+ (R04724, EC 1.3.1.9). Catalysed by enoyl-[acyl-carrier protein] reductase I: fabI. Alternatively: Dodecanoyl-[acyl-carrier protein] + NADP+ <=> trans-Dodec-2-enoyl-[acp] + NADPH + H+ (R04725, EC 1.3.1.10). Catalysed by enoyl-[acyl-carrier protein] reductase I: fabI.
21) Dodecanoyl-[acyl-carrier protein] + Malonyl-[acyl-carrier protein] <=> 3-Oxotetradecanoyl-[acp]. Dodecanoyl-[acyl-carrier protein] + Malonyl-[acyl-carrier protein] <=> 3-Oxotetradecanoyl-[acp] + CO2 + Acyl-carrier protein (R04726, EC 2.3.1.179, 2.3.1.41). Catalysed by 3-oxoacyl-[acyl-carrier-protein] synthase I: fabB; 3-oxoacyl-[acyl-carrier-protein] synthase II: fabF.
22) 3-Oxotetradecanoyl-[acp] <=> (3R)-3-Hydroxytetradecanoyl-[acyl-carrier protein]. (3R)-3-Hydroxytetradecanoyl-[acyl-carrier protein] + NADP+ <=> 3-Oxotetradecanoyl-[acp] + NADPH + H+ (R04566, EC 1.1.1.100). Catalysed by 3-oxoacyl-[acyl-carrier protein] reductase: fabG.
23) (3R)-3-Hydroxytetradecanoyl-[acyl-carrier protein] <=> trans-Tetradec-2-enoyl-[acp]. (3R)-3-Hydroxytetradecanoyl-[acyl-carrier protein] <=> trans-Tetradec-2-enoyl-[acp] + H2O (R04568, EC 4.2.1.59). Catalysed by 3-hydroxyacyl-[acyl-carrier protein] dehydratase / trans-2-decenoyl-[acyl-carrier protein] isomerase: fabA; 3-hydroxyacyl-[acyl-carrier-protein] dehydratase: fabZ, M9782_15440.
24) trans-Tetradec-2-enoyl-[acp] <=> Tetradecanoyl-[acp]. Tetradecanoyl-[acp] + NAD+ <=> trans-Tetradec-2-enoyl-[acp] + NADH + H+ (R04966, EC 1.3.1.9). Catalysed by enoyl-[acyl-carrier protein] reductase I: fabI. Alternatively: Tetradecanoyl-[acp] + NADP+ <=> trans-Tetradec-2-enoyl-[acp] + NADPH + H+ (R04967, EC 1.3.1.10). Catalysed by enoyl-[acyl-carrier protein] reductase I: fabI.
25) Tetradecanoyl-[acp] + Malonyl-[acyl-carrier protein] <=> 3-Oxohexadecanoyl-[acp]. Tetradecanoyl-[acp] + Malonyl-[acyl-carrier protein] <=> 3-Oxohexadecanoyl-[acp] + CO2 + Acyl-carrier protein (R04968, EC 2.3.1.179, 2.3.1.41). Catalysed by 3-oxoacyl-[acyl-carrier-protein] synthase I: fabB; 3-oxoacyl-[acyl-carrier-protein] synthase II: fabF.
26) 3-Oxohexadecanoyl-[acp] <=> (3R)-3-Hydroxypalmitoyl-[acyl-carrier protein]. (3R)-3-Hydroxypalmitoyl-[acyl-carrier protein] + NADP+ <=> 3-Oxohexadecanoyl-[acp] + NADPH + H+ (R04543, EC 1.1.1.100). Catalysed by 3-oxoacyl-[acyl-carrier protein] reductase: fabG.
27) (3R)-3-Hydroxypalmitoyl-[acyl-carrier protein] <=> trans-Hexadec-2-enoyl-[acp]. (3R)-3-Hydroxypalmitoyl-[acyl-carrier protein] <=> trans-Hexadec-2-enoyl-[acp] + H2O (R04544, EC 4.2.1.59). Catalysed by 3-hydroxyacyl-[acyl-carrier protein] dehydratase / trans-2-decenoyl-[acyl-carrier protein] isomerase: fabA; 3-hydroxyacyl-[acyl-carrier-protein] dehydratase: fabZ, M9782_15440.
28) trans-Hexadec-2-enoyl-[acp] <=> Hexadecanoyl-[acp]. Hexadecanoyl-[acp] + NAD+ <=> trans-Hexadec-2-enoyl-[acp] + NADH + H+ (R04969, EC 1.3.1.9). Catalysed by enoyl-[acyl-carrier protein] reductase I: fabI. Alternatively: Hexadecanoyl-[acp] + NADP+ <=> trans-Hexadec-2-enoyl-[acp] + NADPH + H+ (R04970, EC 1.3.1.10). Catalysed by enoyl-[acyl-carrier protein] reductase I: fabI.

## beta-Oxidation (module M00087, complete in this genome)
1) Palmitoyl-CoA <=> trans-Hexadec-2-enoyl-CoA. Palmitoyl-CoA + FAD <=> trans-Hexadec-2-enoyl-CoA + FADH2 (R01279, EC 1.3.3.6, 1.3.99.-). Catalysed by acyl-CoA oxidase: M9782_20080; acyl-CoA dehydrogenase: fadE (M9782_18855).
2) trans-Hexadec-2-enoyl-CoA <=> (S)-3-Hydroxyhexadecanoyl-CoA. (S)-3-Hydroxyhexadecanoyl-CoA <=> trans-Hexadec-2-enoyl-CoA + H2O (R04738, EC 4.2.1.17). Catalysed by 3-hydroxyacyl-CoA dehydrogenase / enoyl-CoA hydratase / 3-hydroxybutyryl-CoA epimerase: fadJ (M9782_16720); 3-hydroxyacyl-CoA dehydrogenase / enoyl-CoA hydratase / 3-hydroxybutyryl-CoA epimerase / enoyl-CoA isomerase: fadB (M9782_03240).
3) (S)-3-Hydroxyhexadecanoyl-CoA <=> 3-Oxopalmitoyl-CoA. (S)-3-Hydroxyhexadecanoyl-CoA + NAD+ <=> 3-Oxopalmitoyl-CoA + NADH + H+ (R04737, EC 1.1.1.35). Catalysed by 3-hydroxyacyl-CoA dehydrogenase / enoyl-CoA hydratase / 3-hydroxybutyryl-CoA epimerase: fadJ; 3-hydroxyacyl-CoA dehydrogenase / enoyl-CoA hydratase / 3-hydroxybutyryl-CoA epimerase / enoyl-CoA isomerase: fadB.
4) 3-Oxopalmitoyl-CoA <=> Tetradecanoyl-CoA + Acetyl-CoA. Tetradecanoyl-CoA + Acetyl-CoA <=> CoA + 3-Oxopalmitoyl-CoA (R03991, EC 2.3.1.16). Catalysed by acetyl-CoA acyltransferase: fadA (M9782_03235), fadI (M9782_16725).
5) Tetradecanoyl-CoA <=> trans-Tetradec-2-enoyl-CoA. Tetradecanoyl-CoA + FAD <=> trans-Tetradec-2-enoyl-CoA + FADH2 (R03990, EC 1.3.3.6, 1.3.99.-). Catalysed by acyl-CoA oxidase: M9782_20080; acyl-CoA dehydrogenase: fadE.
6) trans-Tetradec-2-enoyl-CoA <=> (S)-3-Hydroxytetradecanoyl-CoA. (S)-3-Hydroxytetradecanoyl-CoA <=> trans-Tetradec-2-enoyl-CoA + H2O (R04740, EC 4.2.1.17). Catalysed by 3-hydroxyacyl-CoA dehydrogenase / enoyl-CoA hydratase / 3-hydroxybutyryl-CoA epimerase: fadJ; 3-hydroxyacyl-CoA dehydrogenase / enoyl-CoA hydratase / 3-hydroxybutyryl-CoA epimerase / enoyl-CoA isomerase: fadB.
7) (S)-3-Hydroxytetradecanoyl-CoA <=> 3-Oxotetradecanoyl-CoA. (S)-3-Hydroxytetradecanoyl-CoA + NAD+ <=> 3-Oxotetradecanoyl-CoA + NADH (R04739, EC 1.1.1.35). Catalysed by 3-hydroxyacyl-CoA dehydrogenase / enoyl-CoA hydratase / 3-hydroxybutyryl-CoA epimerase: fadJ; 3-hydroxyacyl-CoA dehydrogenase / enoyl-CoA hydratase / 3-hydroxybutyryl-CoA epimerase / enoyl-CoA isomerase: fadB.
8) 3-Oxotetradecanoyl-CoA <=> Lauroyl-CoA + Acetyl-CoA. Lauroyl-CoA + Acetyl-CoA <=> CoA + 3-Oxotetradecanoyl-CoA (R03858, EC 2.3.1.16). Catalysed by acetyl-CoA acyltransferase: fadA, fadI.
9) Lauroyl-CoA <=> 2-trans-Dodecenoyl-CoA. Lauroyl-CoA + FAD <=> 2-trans-Dodecenoyl-CoA + FADH2 (R03857, EC 1.3.3.6, 1.3.99.-). Catalysed by acyl-CoA oxidase: M9782_20080; acyl-CoA dehydrogenase: fadE.
10) 2-trans-Dodecenoyl-CoA <=> (S)-3-Hydroxydodecanoyl-CoA. (S)-3-Hydroxydodecanoyl-CoA <=> 2-trans-Dodecenoyl-CoA + H2O (R04170, EC 4.2.1.17). Catalysed by 3-hydroxyacyl-CoA dehydrogenase / enoyl-CoA hydratase / 3-hydroxybutyryl-CoA epimerase: fadJ; 3-hydroxyacyl-CoA dehydrogenase / enoyl-CoA hydratase / 3-hydroxybutyryl-CoA epimerase / enoyl-CoA isomerase: fadB.
11) (S)-3-Hydroxydodecanoyl-CoA <=> 3-Oxododecanoyl-CoA. (S)-3-Hydroxydodecanoyl-CoA + NAD+ <=> 3-Oxododecanoyl-CoA + NADH + H+ (R04741, EC 1.1.1.35). Catalysed by 3-hydroxyacyl-CoA dehydrogenase / enoyl-CoA hydratase / 3-hydroxybutyryl-CoA epimerase: fadJ; 3-hydroxyacyl-CoA dehydrogenase / enoyl-CoA hydratase / 3-hydroxybutyryl-CoA epimerase / enoyl-CoA isomerase: fadB.
12) 3-Oxododecanoyl-CoA <=> Decanoyl-CoA + Acetyl-CoA. Decanoyl-CoA + Acetyl-CoA <=> CoA + 3-Oxododecanoyl-CoA (R04742, EC 2.3.1.16). Catalysed by acetyl-CoA acyltransferase: fadA, fadI.
13) Decanoyl-CoA <=> trans-Dec-2-enoyl-CoA. Decanoyl-CoA + FAD <=> trans-Dec-2-enoyl-CoA + FADH2 (R04754, EC 1.3.3.6, 1.3.99.-). Catalysed by acyl-CoA oxidase: M9782_20080; acyl-CoA dehydrogenase: fadE.
14) trans-Dec-2-enoyl-CoA <=> (S)-Hydroxydecanoyl-CoA. (S)-Hydroxydecanoyl-CoA <=> trans-Dec-2-enoyl-CoA + H2O (R04744, EC 4.2.1.17). Catalysed by 3-hydroxyacyl-CoA dehydrogenase / enoyl-CoA hydratase / 3-hydroxybutyryl-CoA epimerase: fadJ; 3-hydroxyacyl-CoA dehydrogenase / enoyl-CoA hydratase / 3-hydroxybutyryl-CoA epimerase / enoyl-CoA isomerase: fadB.
15) (S)-Hydroxydecanoyl-CoA <=> 3-Oxodecanoyl-CoA. Reaction R04743. No gene is listed for this step.
16) 3-Oxodecanoyl-CoA <=> Octanoyl-CoA + Acetyl-CoA. Octanoyl-CoA + Acetyl-CoA <=> CoA + 3-Oxodecanoyl-CoA (R03778, EC 2.3.1.16). Catalysed by acetyl-CoA acyltransferase: fadA, fadI.
17) Octanoyl-CoA <=> trans-Oct-2-enoyl-CoA. Octanoyl-CoA + FAD <=> trans-Oct-2-enoyl-CoA + FADH2 (R03777, EC 1.3.3.6, 1.3.99.-). Catalysed by acyl-CoA oxidase: M9782_20080; acyl-CoA dehydrogenase: fadE.
18) trans-Oct-2-enoyl-CoA <=> (S)-3-Hydroxyoctanoyl-CoA. (S)-3-Hydroxyoctanoyl-CoA <=> trans-Oct-2-enoyl-CoA + H2O (R04746, EC 4.2.1.17). Catalysed by 3-hydroxyacyl-CoA dehydrogenase / enoyl-CoA hydratase / 3-hydroxybutyryl-CoA epimerase: fadJ; 3-hydroxyacyl-CoA dehydrogenase / enoyl-CoA hydratase / 3-hydroxybutyryl-CoA epimerase / enoyl-CoA isomerase: fadB.
19) (S)-3-Hydroxyoctanoyl-CoA <=> 3-Oxooctanoyl-CoA. (S)-3-Hydroxyoctanoyl-CoA + NAD+ <=> 3-Oxooctanoyl-CoA + NADH + H+ (R04745, EC 1.1.1.35). Catalysed by 3-hydroxyacyl-CoA dehydrogenase / enoyl-CoA hydratase / 3-hydroxybutyryl-CoA epimerase: fadJ; 3-hydroxyacyl-CoA dehydrogenase / enoyl-CoA hydratase / 3-hydroxybutyryl-CoA epimerase / enoyl-CoA isomerase: fadB.
20) 3-Oxooctanoyl-CoA <=> Hexanoyl-CoA + Acetyl-CoA. Hexanoyl-CoA + Acetyl-CoA <=> CoA + 3-Oxooctanoyl-CoA (R04747, EC 2.3.1.16). Catalysed by acetyl-CoA acyltransferase: fadA, fadI.
21) Hexanoyl-CoA <=> trans-Hex-2-enoyl-CoA. Hexanoyl-CoA + FAD <=> trans-Hex-2-enoyl-CoA + FADH2 (R04751, EC 1.3.3.6, 1.3.99.-). Catalysed by acyl-CoA oxidase: M9782_20080; acyl-CoA dehydrogenase: fadE.
22) trans-Hex-2-enoyl-CoA <=> (S)-Hydroxyhexanoyl-CoA. (S)-Hydroxyhexanoyl-CoA <=> trans-Hex-2-enoyl-CoA + H2O (R04749, EC 4.2.1.17). Catalysed by 3-hydroxyacyl-CoA dehydrogenase / enoyl-CoA hydratase / 3-hydroxybutyryl-CoA epimerase: fadJ; 3-hydroxyacyl-CoA dehydrogenase / enoyl-CoA hydratase / 3-hydroxybutyryl-CoA epimerase / enoyl-CoA isomerase: fadB.
23) (S)-Hydroxyhexanoyl-CoA <=> 3-Oxohexanoyl-CoA. (S)-Hydroxyhexanoyl-CoA + NAD+ <=> 3-Oxohexanoyl-CoA + NADH + H+ (R04748, EC 1.1.1.35). Catalysed by 3-hydroxyacyl-CoA dehydrogenase / enoyl-CoA hydratase / 3-hydroxybutyryl-CoA epimerase: fadJ; 3-hydroxyacyl-CoA dehydrogenase / enoyl-CoA hydratase / 3-hydroxybutyryl-CoA epimerase / enoyl-CoA isomerase: fadB.
24) 3-Oxohexanoyl-CoA <=> Butanoyl-CoA + Acetyl-CoA. Acetyl-CoA + Butanoyl-CoA <=> CoA + 3-Oxohexanoyl-CoA (R01177, EC 2.3.1.16, 2.3.1.9). Catalysed by acetyl-CoA C-acetyltransferase: M9782_08360; acetyl-CoA acyltransferase: fadA, fadI.
25) Butanoyl-CoA <=> Crotonoyl-CoA. Butanoyl-CoA + FAD <=> FADH2 + Crotonoyl-CoA (R01175, EC 1.3.3.6, 1.3.99.-). Catalysed by acyl-CoA oxidase: M9782_20080; acyl-CoA dehydrogenase: fadE.
26) Crotonoyl-CoA <=> (S)-3-Hydroxybutanoyl-CoA. (S)-3-Hydroxybutanoyl-CoA <=> Crotonoyl-CoA + H2O (R03026, EC 4.2.1.17). Catalysed by 3-hydroxyacyl-CoA dehydrogenase / enoyl-CoA hydratase / 3-hydroxybutyryl-CoA epimerase: fadJ; 3-hydroxyacyl-CoA dehydrogenase / enoyl-CoA hydratase / 3-hydroxybutyryl-CoA epimerase / enoyl-CoA isomerase: fadB.
27) (S)-3-Hydroxybutanoyl-CoA <=> Acetoacetyl-CoA. (S)-3-Hydroxybutanoyl-CoA + NAD+ <=> Acetoacetyl-CoA + NADH + H+ (R01975, EC 1.1.1.35). Catalysed by 3-hydroxyacyl-CoA dehydrogenase / enoyl-CoA hydratase / 3-hydroxybutyryl-CoA epimerase: fadJ; 3-hydroxyacyl-CoA dehydrogenase / enoyl-CoA hydratase / 3-hydroxybutyryl-CoA epimerase / enoyl-CoA isomerase: fadB.
28) Acetoacetyl-CoA <=> Acetyl-CoA. 2 Acetyl-CoA <=> CoA + Acetoacetyl-CoA (R00238, EC 2.3.1.16, 2.3.1.9). Catalysed by acetyl-CoA C-acetyltransferase: M9782_08360; acetyl-CoA acyltransferase: fadA, fadI.

## Tetrahydrofolate biosynthesis, GTP => THF (module M00126, complete in this genome)
1) GTP <=> Formamidopyrimidine nucleoside triphosphate. GTP + H2O <=> Formamidopyrimidine nucleoside triphosphate (R00428, EC 3.5.4.16). Catalysed by GTP cyclohydrolase IA: folE (M9782_10825).
2) Formamidopyrimidine nucleoside triphosphate <=> 2,5-Diaminopyrimidine nucleoside triphosphate. Formamidopyrimidine nucleoside triphosphate + H2O <=> 2,5-Diaminopyrimidine nucleoside triphosphate + Formate (R05046, EC 3.5.4.16). Catalysed by GTP cyclohydrolase IA: folE.
3) 2,5-Diaminopyrimidine nucleoside triphosphate <=> 2,5-Diamino-6-(5'-triphosphoryl-3',4'-trihydroxy-2'-oxopentyl)-amino-4-oxopyrimidine (R05048, EC 3.5.4.16). Catalysed by GTP cyclohydrolase IA: folE.
4) 2,5-Diamino-6-(5'-triphosphoryl-3',4'-trihydroxy-2'-oxopentyl)-amino-4-oxopyrimidine <=> 7,8-Dihydroneopterin 3'-triphosphate. 7,8-Dihydroneopterin 3'-triphosphate + H2O <=> 2,5-Diamino-6-(5'-triphosphoryl-3',4'-trihydroxy-2'-oxopentyl)-amino-4-oxopyrimidine (R04639, EC 3.5.4.16). Catalysed by GTP cyclohydrolase IA: folE.
5) 7,8-Dihydroneopterin 3'-triphosphate <=> Dihydroneopterin phosphate. 7,8-Dihydroneopterin 3'-triphosphate + H2O <=> Dihydroneopterin phosphate + Diphosphate (R04638, EC 3.6.1.67). Catalysed by dihydroneopterin triphosphate diphosphatase: nudB (M9782_11625).
6) Dihydroneopterin phosphate <=> 7,8-Dihydroneopterin. Reaction R04621. No gene is listed for this step.
- Alternative to steps 5-6: 7,8-Dihydroneopterin 3'-triphosphate <=> 7,8-Dihydroneopterin. 7,8-Dihydroneopterin 3'-triphosphate + 3 H2O <=> 7,8-Dihydroneopterin + 3 Orthophosphate (R04620, EC 3.1.3.1). Catalysed by alkaline phosphatase: M9782_00200.
7) 7,8-Dihydroneopterin <=> 6-(Hydroxymethyl)-7,8-dihydropterin. 7,8-Dihydroneopterin <=> Glycolaldehyde + 6-(Hydroxymethyl)-7,8-dihydropterin (R03504, EC 4.1.2.25). Catalysed by 7,8-dihydroneopterin aldolase/epimerase/oxygenase: folB (M9782_19455).
8) 6-(Hydroxymethyl)-7,8-dihydropterin <=> 6-Hydroxymethyl-7,8-dihydropterin diphosphate. ATP + 6-(Hydroxymethyl)-7,8-dihydropterin <=> AMP + 6-Hydroxymethyl-7,8-dihydropterin diphosphate (R03503, EC 2.7.6.3). Catalysed by 2-amino-4-hydroxy-6-hydroxymethyldihydropteridine diphosphokinase: folK (M9782_18150).
9) From the product of step 7: 6-(Hydroxymethyl)-7,8-dihydropterin <=> Dihydropteroate. 6-(Hydroxymethyl)-7,8-dihydropterin + 4-Aminobenzoate <=> Dihydropteroate + H2O (R03066, EC 2.5.1.15). Catalysed by dihydropteroate synthase: folP (M9782_05420).
10) From the product of step 8: 6-Hydroxymethyl-7,8-dihydropterin diphosphate <=> Dihydropteroate. 6-Hydroxymethyl-7,8-dihydropterin diphosphate + 4-Aminobenzoate <=> Diphosphate + Dihydropteroate (R03067, EC 2.5.1.15). Catalysed by dihydropteroate synthase: folP.
11) Dihydropteroate <=> Dihydrofolate. ATP + Dihydropteroate + L-Glutamate <=> ADP + Orthophosphate + Dihydrofolate (R02237, EC 6.3.2.12, 6.3.2.17). Catalysed by dihydrofolate synthase / folylpolyglutamate synthase: folC (M9782_16595).
12) Dihydrofolate <=> Tetrahydrofolate. Tetrahydrofolate + NAD+ <=> Dihydrofolate + NADH + H+ (R00936, EC 1.5.1.3). Catalysed by dihydrofolate reductase: folA (M9782_20560); dihydromonapterin reductase / dihydrofolate reductase: folM (M9782_13695). Alternatively: Tetrahydrofolate + NADP+ <=> Dihydrofolate + NADPH + H+ (R00939, EC 1.5.1.3). Catalysed by dihydrofolate reductase: folA; dihydromonapterin reductase / dihydrofolate reductase: folM.

## Citrate cycle (TCA cycle, Krebs cycle) (module M00009, complete in this genome)
1) Acetyl-CoA + Oxaloacetate <=> Citrate. Citrate + CoA <=> Acetyl-CoA + H2O + Oxaloacetate (R00351, EC 2.3.3.1). Catalysed by citrate synthase: M9782_00110, M9782_08750.
2) Citrate <=> Isocitrate. Citrate <=> cis-Aconitate + H2O (R01325, EC 4.2.1.3). Catalysed by aconitate hydratase: acnA (M9782_14375); aconitate hydratase 2 / 2-methylisocitrate dehydratase: acnB (M9782_20120). Then: Isocitrate <=> cis-Aconitate + H2O (R01900, EC 4.2.1.3). Catalysed by aconitate hydratase: acnA; aconitate hydratase 2 / 2-methylisocitrate dehydratase: acnB. Alternatively: Citrate <=> Isocitrate (R01324, EC 4.2.1.3). Catalysed by aconitate hydratase: acnA; aconitate hydratase 2 / 2-methylisocitrate dehydratase: acnB.
3) Isocitrate <=> 2-Oxoglutarate. Isocitrate + NADP+ <=> Oxalosuccinate + NADPH + H+ (R01899, EC 1.1.1.42). Catalysed by isocitrate dehydrogenase: icd (M9782_11880). Then: Oxalosuccinate <=> 2-Oxoglutarate + CO2 (R00268, EC 1.1.1.42). Catalysed by isocitrate dehydrogenase: icd. Alternatively: Isocitrate + NADP+ <=> 2-Oxoglutarate + CO2 + NADPH + H+ (R00267, EC 1.1.1.42). Catalysed by isocitrate dehydrogenase: icd.
4) 2-Oxoglutarate + Enzyme N6-(lipoyl)lysine => [Dihydrolipoyllysine-residue succinyltransferase] S-succinyldihydrolipoyllysine. 2-Oxoglutarate + Thiamin diphosphate <=> 3-Carboxy-1-hydroxypropyl-ThPP + CO2 (R00621, EC 1.2.4.2). Catalysed by 2-oxoglutarate dehydrogenase E1 component: sucA (M9782_08775). Then: 3-Carboxy-1-hydroxypropyl-ThPP + Enzyme N6-(lipoyl)lysine <=> [Dihydrolipoyllysine-residue succinyltransferase] S-succinyldihydrolipoyllysine + Thiamin diphosphate (R03316, EC 1.2.4.2). Catalysed by 2-oxoglutarate dehydrogenase E1 component: sucA. Alternatively: 2-Oxoglutarate + Enzyme N6-(lipoyl)lysine <=> [Dihydrolipoyllysine-residue succinyltransferase] S-succinyldihydrolipoyllysine + CO2 (R01700, EC 1.2.4.2). Catalysed by 2-oxoglutarate dehydrogenase E1 component: sucA.
5) [Dihydrolipoyllysine-residue succinyltransferase] S-succinyldihydrolipoyllysine => Succinyl-CoA + Enzyme N6-(dihydrolipoyl)lysine. Succinyl-CoA + Enzyme N6-(dihydrolipoyl)lysine <=> CoA + [Dihydrolipoyllysine-residue succinyltransferase] S-succinyldihydrolipoyllysine (R02570, EC 2.3.1.61). Catalysed by 2-oxoglutarate dehydrogenase E2 component (dihydrolipoamide succinyltransferase): odhB (M9782_08780).
6) Enzyme N6-(dihydrolipoyl)lysine <=> Enzyme N6-(lipoyl)lysine. Enzyme N6-(dihydrolipoyl)lysine + NAD+ <=> Enzyme N6-(lipoyl)lysine + NADH + H+ (R07618, EC 1.8.1.4). Catalysed by dihydrolipoyl dehydrogenase: lpdA (M9782_20185).
7) Succinyl-CoA <=> Succinate. ATP + Succinate + CoA <=> ADP + Orthophosphate + Succinyl-CoA (R00405, EC 6.2.1.5). Catalysed by succinyl-CoA synthetase alpha subunit: sucD (M9782_08790); succinyl-CoA synthetase beta subunit: sucC (M9782_08785).
8) Succinate <=> Fumarate. Quinone + Succinate <=> Hydroquinone + Fumarate (R02164, EC 1.3.5.1). Catalysed by succinate dehydrogenase flavoprotein subunit: sdhA (M9782_08765); succinate dehydrogenase iron-sulfur subunit: M9782_08770; succinate dehydrogenase cytochrome b subunit: sdhC (M9782_08755); succinate dehydrogenase membrane anchor subunit: sdhD (M9782_08760); succinate dehydrogenase flavoprotein subunit: frdA (M9782_21110); succinate dehydrogenase iron-sulfur subunit: M9782_21115; succinate dehydrogenase subunit C: frdC (M9782_21120); succinate dehydrogenase subunit D: frdD (M9782_21125).
9) Fumarate <=> (S)-Malate. (S)-Malate <=> Fumarate + H2O (R01082, EC 4.2.1.2). Catalysed by fumarate hydratase, class I: fumA (M9782_06565); fumarate hydratase, class II: fumC (M9782_12750).
10) (S)-Malate <=> Oxaloacetate. (S)-Malate + NAD+ <=> Oxaloacetate + NADH + H+ (R00342, EC 1.1.1.37). Catalysed by malate dehydrogenase: mdh (M9782_05350). Alternatively: (S)-Malate + Quinone <=> Oxaloacetate + Hydroquinone (R00361, EC 1.1.5.4). Catalysed by malate dehydrogenase (quinone): mqo (M9782_16760).

## De novo purine biosynthesis, PRPP + glutamine => IMP (module M00048, complete in this genome)
1) 5-Phospho-alpha-D-ribose 1-diphosphate + L-Glutamine <=> 5-Phosphoribosylamine. 5-Phosphoribosylamine + Diphosphate + L-Glutamate <=> L-Glutamine + 5-Phospho-alpha-D-ribose 1-diphosphate + H2O (R01072, EC 2.4.2.14). Catalysed by amidophosphoribosyltransferase: purF (M9782_16580).
2) 5-Phosphoribosylamine <=> 5'-Phosphoribosylglycinamide. ATP + 5-Phosphoribosylamine + Glycine <=> ADP + Orthophosphate + 5'-Phosphoribosylglycinamide (R04144, EC 6.3.4.13). Catalysed by phosphoribosylamine---glycine ligase: purD (M9782_03455).
3) 5'-Phosphoribosylglycinamide <=> 5'-Phosphoribosyl-N-formylglycinamide. 10-Formyltetrahydrofolate + 5'-Phosphoribosylglycinamide <=> Tetrahydrofolate + 5'-Phosphoribosyl-N-formylglycinamide (R04325, EC 2.1.2.2). Catalysed by phosphoribosylglycinamide formyltransferase 1: purN (M9782_08200). Alternatively: Formate + ATP + 5'-Phosphoribosylglycinamide <=> ADP + Orthophosphate + 5'-Phosphoribosyl-N-formylglycinamide (R06974, EC 6.3.1.21). Catalysed by phosphoribosylglycinamide formyltransferase 2: purT (M9782_11720).
4) 5'-Phosphoribosyl-N-formylglycinamide <=> 2-(Formamido)-N1-(5'-phosphoribosyl)acetamidine. ATP + 5'-Phosphoribosyl-N-formylglycinamide + L-Glutamine + H2O <=> ADP + Orthophosphate + 2-(Formamido)-N1-(5'-phosphoribosyl)acetamidine + L-Glutamate (R04463, EC 6.3.5.3). Catalysed by phosphoribosylformylglycinamidine synthase: purL (M9782_17795).
5) 2-(Formamido)-N1-(5'-phosphoribosyl)acetamidine <=> Aminoimidazole ribotide. ATP + 2-(Formamido)-N1-(5'-phosphoribosyl)acetamidine <=> ADP + Orthophosphate + Aminoimidazole ribotide (R04208, EC 6.3.3.1). Catalysed by phosphoribosylformylglycinamidine cyclo-ligase: purM (M9782_08205).
6) Aminoimidazole ribotide <=> 5-Carboxyamino-1-(5-phospho-D-ribosyl)imidazole. ATP + Aminoimidazole ribotide + HCO3- <=> ADP + Orthophosphate + 5-Carboxyamino-1-(5-phospho-D-ribosyl)imidazole (R07404, EC 6.3.4.18). Catalysed by 5-(carboxyamino)imidazole ribonucleotide synthase: purK (M9782_17125).
7) 5-Carboxyamino-1-(5-phospho-D-ribosyl)imidazole <=> 1-(5-Phospho-D-ribosyl)-5-amino-4-imidazolecarboxylate (R07405, EC 5.4.99.18). Catalysed by 5-(carboxyamino)imidazole ribonucleotide mutase: purE (M9782_17120).
8) 1-(5-Phospho-D-ribosyl)-5-amino-4-imidazolecarboxylate <=> 1-(5'-Phosphoribosyl)-5-amino-4-(N-succinocarboxamide)-imidazole. ATP + 1-(5-Phospho-D-ribosyl)-5-amino-4-imidazolecarboxylate + L-Aspartate <=> ADP + Orthophosphate + 1-(5'-Phosphoribosyl)-5-amino-4-(N-succinocarboxamide)-imidazole (R04591, EC 6.3.2.6). Catalysed by phosphoribosylaminoimidazole-succinocarboxamide synthase: M9782_08275.
9) 1-(5'-Phosphoribosyl)-5-amino-4-(N-succinocarboxamide)-imidazole <=> 1-(5'-Phosphoribosyl)-5-amino-4-imidazolecarboxamide. 1-(5'-Phosphoribosyl)-5-amino-4-(N-succinocarboxamide)-imidazole <=> Fumarate + 1-(5'-Phosphoribosyl)-5-amino-4-imidazolecarboxamide (R04559, EC 4.3.2.2). Catalysed by adenylosuccinate lyase: purB (M9782_00695), purB (M9782_11855).
10) 1-(5'-Phosphoribosyl)-5-amino-4-imidazolecarboxamide <=> 1-(5'-Phosphoribosyl)-5-formamido-4-imidazolecarboxamide. 10-Formyltetrahydrofolate + 1-(5'-Phosphoribosyl)-5-amino-4-imidazolecarboxamide <=> Tetrahydrofolate + 1-(5'-Phosphoribosyl)-5-formamido-4-imidazolecarboxamide (R04560, EC 2.1.2.3). Catalysed by phosphoribosylaminoimidazolecarboxamide formyltransferase / IMP cyclohydrolase: purH (M9782_03460).
11) 1-(5'-Phosphoribosyl)-5-formamido-4-imidazolecarboxamide <=> IMP. IMP + H2O <=> 1-(5'-Phosphoribosyl)-5-formamido-4-imidazolecarboxamide (R01127, EC 3.5.4.10). Catalysed by phosphoribosylaminoimidazolecarboxamide formyltransferase / IMP cyclohydrolase: purH.
